Propanoate metabolism in Clostridium botulinum (strain Kyoto / Type A2)
Subsystem of Path2Models BMID000000141819, a genome-scale metabolic model of Clostridium botulinum (strain Kyoto / Type A2). It holds 8 reactions and 17 genes.
The model assigns no subsystems; reactions are grouped by the KEGG pathway of their KEGG reaction, so a group may be only a fragment of its pathway. Arrows are two-way because the pipeline did not curate directions.

- H(+) + malonyl-CoA(5-) + ADP + phosphate ⇌ acetyl-CoA(4-) + ATP + bicarbonate in the intracellular. Acetyl-CoA:carbon-dioxide ligase (ADP-forming) (EC 6.4.1.2), encoded by CLM_4086 or CLM_4087 or CLM_4088 or CLM_4090.
- CoA + acetoacetyl-CoA(4-) ⇌ 2 acetyl-CoA(4-) in the intracellular. Acetyl-CoA:acetyl-CoA C-acetyltransferase (EC 2.3.1.16, 2.3.1.9), encoded by CLM_3612.
- acetoacetate + acetyl-CoA(4-) ⇌ acetoacetyl-CoA(4-) + acetate in the intracellular. Acetoacetyl-CoA:acetate CoA-transferase (EC 2.8.3.8), encoded by CLM_3218 or CLM_3219.
- ATP + propionate ⇌ propanoyl phosphate + ADP in the intracellular. ATP:propanoate phosphotransferase (EC 2.7.2.1, 2.7.2.15), encoded by CLM_2753.
- CoA + propanoyl phosphate ⇌ propionyl-CoA(4-) + phosphate in the intracellular. propanoyl-CoA:phosphate propanoyltransferase (EC 2.3.1.8, 2.3.1.n10), encoded by CLM_2315 or CLM_2754.
- formate + propionyl-CoA(4-) ⇌ CoA + 2-oxobutanoate in the intracellular. propanoyl-CoA:formate C-propanoyltransferase (EC 2.3.1.54), encoded by CLM_2326 or CLM_3595 or CLM_3627.
- H(+) + NADH(2-) + 2-oxobutanoate ⇌ 2-hydroxybutyrate + NAD(+) in the intracellular. 2-Hydroxybutyrate:NAD+ oxidoreductase (EC 1.1.1.27), encoded by CLM_1754.
- H(+) + NADH(2-) + propanal ⇌ propan-1-ol + NAD(+) in the intracellular. Propane-1,3-diol:NAD+ 1-oxidoreductase (EC 1.1.1.1, 1.1.1.202), encoded by MetaCyc_GCO3_394_MONOMER or MetaCyc_GCO3_1546_MONOMER or MetaCyc_GCO3_2261_MONOMER.

Genes: CLM_3612, CLM_4086, CLM_4087, CLM_4088, CLM_4090, CLM_2315, CLM_2754, CLM_2326, CLM_3595, CLM_3627, CLM_2753, CLM_3218, CLM_3219, CLM_1754, MetaCyc_GCO3_394_MONOMER, MetaCyc_GCO3_1546_MONOMER, MetaCyc_GCO3_2261_MONOMER